Folate Metabolism in Bacillus subtilis subsp. subtilis str. 168
Subsystem of ph1_transposed_filled_constrained (YahyaFarooqi/AntiGEM), a genome-scale metabolic model of Bacillus subtilis subsp. subtilis str. 168. It holds 8 reactions and 10 genes.
The model file names no subsystems; reactions are grouped by the subsystem or pathway that their identifiers have in BiGG, VMH, KEGG or MetaCyc, so a group may be only a fragment of its pathway.

- 2-Amino-4-hydroxy-6-(erythro-1,2,3-trihydroxypropyl)dihydropteridine triphosphate + 3 H2O → Dihydroneopterin + 2 H+ + 3 Phosphate in the cytosol. Alkaline phosphatase  Dihydroneopterin (EC 3.1.3.1), encoded by phoA [BSU09410] or phoB [BSU05740]. KEGG R04620; MetaNetX MNXR139295.
- Glycolaldehyde + H2O + NAD+ → Glycolate + 2 H+ + NADH in the cytosol. Glycolaldehyde dehydrogenase (EC 1.2.1.21), encoded by aldY [BSU38830] or aldX [BSU39860] or dhaS [BSU19310]. Rhea 20004, 20002; KEGG R01333; MetaNetX MNXR100060.
- 2 Amino 4 hydroxy 6 hydroxymethyl 7 8 dihydropteridine + ATP → 2 Amino 4 hydroxy 6 hydroxymethyl 7 8 dihydropteridine diphosphate + AMP + H+ in the cytosol. 2-amino-4-hydroxy-6-hydroxymethyldihydropteridine diphosphokinase, encoded by folK [BSU00790]. MetaNetX MNXR138523.
- 2 Amino 4 hydroxy 6 hydroxymethyl 7 8 dihydropteridine diphosphate + 4-Aminobenzoate → Dihydropteroate + Diphosphate in the cytosol. Dihydropteroate synthase (EC 2.5.1.15), encoded by folP [BSU00770]. MetaNetX MNXR143108.
- 5,10-Methylenetetrahydrofolate + NADP+ → 5,10-Methenyltetrahydrofolate + NADPH in the cytosol. Methylenetetrahydrofolate dehydrogenase (NADP) (EC 1.5.1.5), encoded by folD [BSU24310]. Rhea 22814, 22813; KEGG R01220; MetaNetX MNXR101749.
- H2O + 5,10-Methenyltetrahydrofolate → 10-Formyltetrahydrofolate + H+ in the cytosol. Methenyltetrahydrofolate cyclohydrolase (EC 3.5.4.9, 1.5.1.15), encoded by folD [BSU24310]. Rhea 23701, 23700; KEGG R01655; MetaNetX MNXR101748.
- 10-Formyltetrahydrofolate + H2O → Formate + H+ + 5,6,7,8-Tetrahydrofolate in the cytosol. Formyltetrahydrofolate deformylase (EC 3.5.1.10), encoded by purU [BSU13110]. Rhea 19833, 19835; KEGG R00944; MetaNetX MNXR99669.
- 2 H+ + 5,10-Methylenetetrahydrofolate + NADPH → 5-Methyltetrahydrofolate + NADP+ in the cytosol. 5 10 methylenetetrahydrofolatereductase  NADPH (EC 1.5.1.20), encoded by samT [BSU11010]. Rhea 19817, 19818; KEGG R01224; MetaNetX MNXR101752.

Genes: folP, phoA, phoB, aldY, aldX, dhaS, purU, folK, folD, samT